1122125.13 (emmamglass/ProbioticsAndWomensHealth): Selenocompound metabolism
Organism: Inquilinus limosus DSM 16000
9 reactions and 37 genes.
The model file names no subsystems; reactions are grouped by the subsystem or pathway that their identifiers have in BiGG, VMH, KEGG or MetaCyc, so a group may be only a fragment of its pathway.
The model names genes by KEGG entries, such as sno:Snov_3279. These are probably homologs, not this organism's own genes.

reaction | equation | compartment | EC | gene rule | PMID
ATP:selenate adenylyltransferase | Selenate + ATP ⇌ PPi + Adenylylselenate | cytosol | 2.7.7.4 | sno:Snov_3279 or azm:DM194_02825 or actp:B6G06_02445 or pmob:HG718_01310 or rpe:RPE_1761 or tmo:TMO_0687 or mtea:DK419_27425 or rpd:RPD_1153 or noa:BKM31_10935 or azt:TSH58p_03810 or mee:DA075_27050 | -
Hydrogen selenide:NADP+ oxidoreductase | 3 NADPH + 4 H+ + Selenite ⇌ 3 H2O + 3 NADP + Selenide | cytosol | 1.8.1.-, 1.8.1.9 | abq:ABAZ39_00700 or cceu:CBR64_10230 or rhq:IM25_10240 or msa:Mycsm_02893 or mkn:MKAN_27165 or msv:Mesil_2147 or ipo:Ilyop_2474 or azz:DEW08_16315 | -
Selenide,Water Dikinase | H2O + ATP + Selenide ⇌ Selenophosphate + Phosphate + AMP + H+ | cytosol | 2.7.9.3 | bmed:GYM46_14115 or mesm:EJ066_30025 | -
Selenocysteine synthase | L-Seryl-tRNA(Sec) + Selenophosphate ⇌ L-Selenocysteinyl-tRNA(Sec) + Phosphate + 2 H+ | cytosol | 2.9.1.1 | azc:AZC_1155 or rle:pRL110458 | -
methaneselenol:NADP+ oxidoreductase | Methylselenic acid + 2 NADPH + 3 H+ ⇌ 2 H2O + 2 NADP + Methaneselenol | cytosol | 1.8.1.9 | abq:ABAZ39_00700 or cceu:CBR64_10230 or rhq:IM25_10240 or msa:Mycsm_02893 or mkn:MKAN_27165 or msv:Mesil_2147 or ipo:Ilyop_2474 or azz:DEW08_16315 | -
Selenomethionine methanethiol-lyase (deaminating) | Selenomethionine + H2O ⇌ Methaneselenol + NH3 + 2-Oxobutyrate | cytosol | 4.4.1.1, 4.4.1.11 | chel:AL346_01240 | -
O-phosphorylhomoserine phosphate-lyase (adding selenocysteine) | O-Phosphorylhomoserine + Selenocysteine ⇌ Phosphate + Selenocystathionine | cytosol | 2.5.1.48 | agv:OJF2_01920 or ret:RHE_PE00244 | -
Selenocystathionine L-homocysteine-lyase (deaminating) | Selenocystathionine + H2O ⇌ NH3 + Pyruvate + Selenohomocysteine | cytosol | 4.4.1.8 | bvv:BHK69_27465 or shum:STHU_20790 | -
5-methyltetrahydropteroyltri-L-glutamate:L-selenohomocysteine Se-methyltransferase | 5-Methyltetrahydropteroyltri-L-glutamate + Selenohomocysteine ⇌ Tetrahydropteroyltri-L-glutamate + Selenomethionine | cytosol | 2.1.1.13, 2.1.1.14 | fco:FCOL_03960 or htq:FRZ44_48300 or lne:FZC33_31700 or rsq:Rsph17025_0709 or ial:IALB_3192 or moc:BB934_00180 or prn:BW723_08830 or dsh:Dshi_1073 or daa:AKL17_2636 | -

Genes: fco:FCOL_03960, htq:FRZ44_48300, lne:FZC33_31700, rsq:Rsph17025_0709, ial:IALB_3192, moc:BB934_00180, prn:BW723_08830, dsh:Dshi_1073, daa:AKL17_2636, chel:AL346_01240, sno:Snov_3279, azm:DM194_02825, actp:B6G06_02445, pmob:HG718_01310, rpe:RPE_1761, tmo:TMO_0687, mtea:DK419_27425, rpd:RPD_1153, noa:BKM31_10935, azt:TSH58p_03810, mee:DA075_27050, bvv:BHK69_27465, shum:STHU_20790, abq:ABAZ39_00700, cceu:CBR64_10230, rhq:IM25_10240, msa:Mycsm_02893, mkn:MKAN_27165, msv:Mesil_2147, ipo:Ilyop_2474, azz:DEW08_16315, bmed:GYM46_14115, mesm:EJ066_30025, agv:OJF2_01920, ret:RHE_PE00244, azc:AZC_1155, rle:pRL110458